One subsystem of AGORA2 Lactobacillus reuteri F275 JCM 1112, a genome-scale metabolic model of Lactobacillus reuteri F275 JCM 1112, version 2.01: 9 reactions and 10 genes.
Reactions are grouped by the subsystem they have in other AGORA2 strains.

1. Alanine Racemase, EC 5.1.1.1
   L-alanine <=> D-alanine  (cytoplasm)
   Genes: 557433.3.peg.261

2. D-alanine--D-alanine ligase (EC 6.3.2.4)
   2 D-alanine + ATP => ADP + D-Alanyl-D-alanine + proton + hydrogenphosphate  (cytoplasm)
   Genes: 557433.3.peg.496

3. Argininosuccinate Lyase, EC 4.3.2.1
   N(omega)-(L-Arginino)succinate <=> L-arginine + Fumarate  (cytoplasm)
   Genes: 557433.3.peg.752

4. Argininosuccinate Synthase, EC 6.3.4.5
   L-aspartate + ATP + L-citrulline => AMP + N(omega)-(L-Arginino)succinate + proton + Diphosphate  (cytoplasm)
   Genes: 557433.3.peg.751

5. Asparagine Synthase (Glutamine-Hydrolysing), EC 6.3.5.4
   L-aspartate + ATP + L-glutamine + Water => AMP + L-asparagine + L-glutamate + proton + Diphosphate  (cytoplasm)
   Genes: 557433.3.peg.1997

6. L-Asparagine Amidohydrolase / Cyanoamino Acid Metabolism / Nitrogen Metabolism Ec:3.5.1.1 Ec:3.5.1.38
   L-asparagine + Water => L-aspartate + Ammonium  (cytoplasm)
   Genes: 557433.3.peg.1960

7. asparagine synthetase, EC 6.3.1.1
   L-aspartate + ATP + Ammonium => AMP + L-asparagine + proton + Diphosphate  (cytoplasm)
   Genes: 557433.3.peg.1945

8. L-aspartase, EC 4.3.1.1
   L-aspartate => Fumarate + Ammonium  (cytoplasm)
   Genes: 557433.3.peg.631

9. Aspartate Transaminase, EC 2.6.1.1
   2-Oxoglutarate + L-aspartate <=> L-glutamate + Oxaloacetate  (cytoplasm)
   Genes: 557433.3.peg.1973 or 557433.3.peg.1990

Subsystem: Alanine and aspartate metabolism